Path2Models BMID000000140674: Valine, leucine and isoleucine biosynthesis
Organism: Methanospirillum hungatei JF-1 (strain ATCC 27890 / DSM 864 / NBRC 100397 / JF-1)
25 reactions and 24 genes.
The model assigns no subsystems; reactions are grouped by the KEGG pathway of their KEGG reaction, so a group may be only a fragment of its pathway. Arrows are two-way because the pipeline did not curate directions.

reaction | equation | compartment | EC | gene rule | PMID
R03898 | H2O + citraconate(2-) <-> D-erythro-3-methylmalate(2-) | intracellular | 4.2.1.35 | MHUN_RS09390 or MHUN_RS09395 or MHUN_RS12285 or MHUN_RS12290 | -
(2R,3S)-3-methylmalate:NAD+ oxidoreductase | NADH(2-) + CO(2) + 2-oxobutanoate <-> D-erythro-3-methylmalate(2-) + NAD(+) | intracellular | 1.1.1.85, 1.1.1.n5 | MHUN_RS12295 | -
3-Isopropylmalate:NAD+ oxidoreductase | H(+) + NADH(2-) + (2S)-2-isopropyl-3-oxosuccinate(2-) <-> NAD(+) + (2R,3S)-3-isopropylmalate(2-) | intracellular | 1.1.1.85 | MHUN_RS12295 or MetaCyc_GH0L_1819_MONOMER or MetaCyc_GH0L_2395_MONOMER | -
3-Isopropylmalate hydro-lyase | (2R,3S)-3-isopropylmalate(2-) <-> 2-isopropylmaleate(2-) + H2O | intracellular | 4.2.1.33 | MHUN_RS09390 or MHUN_RS09395 or MHUN_RS12285 or MHUN_RS12290 or MetaCyc_GH0L_1821_MONOMER or MetaCyc_GH0L_2394_MONOMER or MetaCyc_GH0L_1822_MONOMER or MetaCyc_GH0L_2393_MONOMER | -
2-Isopropylmalate hydro-lyase | (2S)-2-isopropylmalate(2-) <-> 2-isopropylmaleate(2-) + H2O | intracellular | 4.2.1.33 | MHUN_RS09390 or MHUN_RS09395 or MHUN_RS12285 or MHUN_RS12290 or MetaCyc_GH0L_1821_MONOMER or MetaCyc_GH0L_2394_MONOMER or MetaCyc_GH0L_1822_MONOMER or MetaCyc_GH0L_2393_MONOMER | -
L-leucine:NAD+ oxidoreductase (deaminating) | H(+) + NADH(2-) + NH4(+) + 4-methyl-2-oxopentanoate <-> L-leucine zwitterion + H2O + NAD(+) | intracellular | 1.4.1.9 | ilvE | -
L-Leucine:2-oxoglutarate aminotransferase | 4-methyl-2-oxopentanoate + L-glutamate <-> L-leucine zwitterion + 2-oxoglutarate | intracellular | 2.6.1.42, 2.6.1.6, 2.6.1.67 | ilvE or MetaCyc_GH0L_686_MONOMER | -
L-Valine:2-oxoglutarate aminotransferase | 3-methyl-2-oxobutanoate + L-glutamate <-> L-valine zwitterion + 2-oxoglutarate | intracellular | 2.6.1.42, 2.6.1.6 | ilvE or MetaCyc_GH0L_686_MONOMER | -
L-Isoleucine:2-oxoglutarate aminotransferase | 2-oxoglutarate + L-isoleucine zwitterion <-> (S)-3-methyl-2-oxovalerate + L-glutamate | intracellular | 2.6.1.42, 2.6.1.67 | ilvE or MetaCyc_GH0L_686_MONOMER | -
(R)-2,3-Dihydroxy-3-methylpentanoate hydro-lyase | H2O + (S)-3-methyl-2-oxovalerate <-> (2R,3R)-2,3-dihydroxy-3-methylpentanoate | intracellular | 4.2.1.9 | ilvD or MetaCyc_GH0L_147_MONOMER | -
(R)-2,3-Dihydroxy-3-methylpentanoate:NADP+ oxidoreductase (isomerizing) | H(+) + (R)-3-hydroxy-3-methyl-2-oxopentanoate + NADPH <-> (2R,3R)-2,3-dihydroxy-3-methylpentanoate + NADP(+) | intracellular | 1.1.1.86 | ilvC | -
(R)-2,3-Dihydroxy-3-methylbutanoate:NADP+ oxidoreductase (isomerizing) | H(+) + 3-hydroxy-3-methyl-2-oxobutanoate + NADPH <-> NADP(+) + 2,3-dihydroxy-3-methylbutanoate | intracellular | 1.1.1.86 | ilvC | -
2,3-Dihydroxy-3-methylbutanoate hydro-lyase | 2,3-dihydroxy-3-methylbutanoate <-> H2O + 3-methyl-2-oxobutanoate | intracellular | 4.2.1.9 | ilvD or MetaCyc_GH0L_147_MONOMER | -
acetyl-CoA:3-methyl-2-oxobutanoate C-acetyltransferase (thioester-hydrolysing, carboxymethyl-forming) | H2O + acetyl-CoA(4-) + 3-methyl-2-oxobutanoate <-> H(+) + CoA + (2S)-2-isopropylmalate(2-) | intracellular | 2.3.3.13, 4.1.3.12 | MHUN_RS12280 or MetaCyc_GH0L_1271_MONOMER | -
L-Valine:pyruvate aminotransferase | 3-methyl-2-oxobutanoate + L-alanine zwitterion <-> L-valine zwitterion + pyruvate | intracellular | 2.6.1.66 | ilvE | -
R07399 | H2O + acetyl-CoA(4-) + pyruvate <-> H(+) + CoA + D-citramalate(2-) | intracellular | 2.3.1.182 | MHUN_RS06535 or MetaCyc_GH0L_1271_MONOMER | -
(R)-2-Methylmalate hydro-lyase | H2O + citraconate(2-) <-> D-citramalate(2-) | intracellular | 4.2.1.35 | MHUN_RS09390 or MHUN_RS09395 or MHUN_RS12285 or MHUN_RS12290 or MetaCyc_GH0L_2393_MONOMER | -
pyruvate:2-oxobutanoate acetaldehydetransferase (decarboxylating) | H(+) + 2-oxobutanoate + pyruvate <-> (S)-2-hydroxy-2-ethyl-3-oxobutanoate + CO(2) | intracellular | 2.2.1.6, 4.1.3.18 | ilvN or ilvB or MetaCyc_GH0L_1269_MONOMER | -
(S)-2-Aceto-2-hydroxybutanoate:NADP+ oxidoreductase (isomerizing) | (S)-2-hydroxy-2-ethyl-3-oxobutanoate <-> (R)-3-hydroxy-3-methyl-2-oxopentanoate | intracellular | 1.1.1.86, 5.4.99.3 | ilvC | -
pyruvate:pyruvate acetaldehydetransferase (decarboxylating) | H(+) + 2 pyruvate <-> CO(2) + 2-acetyllactate | intracellular | 2.2.1.6, 4.1.3.18 | ilvN or ilvB or MetaCyc_GH0L_1269_MONOMER | -
2-Acetolactate methylmutase | 3-hydroxy-3-methyl-2-oxobutanoate <-> 2-acetyllactate | intracellular | 1.1.1.86, 5.4.99.3 | ilvC | -
R01652 | H(+) + (2S)-2-isopropyl-3-oxosuccinate(2-) <-> CO(2) + 4-methyl-2-oxopentanoate | intracellular | 1.1.1.85 | MHUN_RS12295 | -
L-Valine:NAD+ oxidoreductase(deaminating) | H(+) + NADH(2-) + NH4(+) + 3-methyl-2-oxobutanoate <-> L-valine zwitterion + H2O + NAD(+) | intracellular | 1.4.1.23, 1.4.1.9 | ilvE | -
L-Isoleucine:NAD+ oxidoreductase(deaminating) | H2O + L-isoleucine zwitterion + NAD(+) <-> H(+) + NADH(2-) + NH4(+) + (S)-3-methyl-2-oxovalerate | intracellular | 1.4.1.9 | ilvE | -
L-threonine ammonia-lyase (2-oxobutanoate-forming) | NH4(+) + 2-oxobutanoate <-> L-threonine zwitterion | intracellular | 4.3.1.19 | ilvA or MetaCyc_GH0L_1961_MONOMER | -